One subsystem of 2775506928_genes (wtscott31/megasphaera-mjr8396c-gem), a genome-scale metabolic model of Megasphaera sp. MJR8396C: 9 reactions and 8 genes.

reaction | equation | compartment | EC | gene rule | PMID
hydrogen-carbonate:L-glutamine amido-ligase (ADP-forming, carbamate-phosphorylating) | H2O + 2 ATP + L-Glutamine + H2CO3 => Phosphate + 2 H+ + 2 ADP + L-Glutamate + Carbamoylphosphate | cytosol | 6.3.5.5 | 2776381328 and 2776381329 | -
Acetyl-CoA:L-glutamate N-acetyltransferase | L-Glutamate + Acetyl-CoA => H+ + CoA + N-Acetyl-L-glutamate | cytosol | 2.3.1.1 | 2776381786 | -
ATP:N-acetyl-L-glutamate 5-phosphotransferase | ATP + N-Acetyl-L-glutamate <=> ADP + n-acetylglutamyl-phosphate | cytosol | 2.7.2.8 | 2776381334 | -
N-acetyl-L-glutamate-5-semialdehyde:NADP+ 5-oxidoreductase (phosphrylating) | Phosphate + NADP + 2-Acetamido-5-oxopentanoate <=> H+ + NADPH + n-acetylglutamyl-phosphate | cytosol | 1.2.1.38 | 2776381332 | -
N2-Acetyl-L-ornithine:2-oxoglutarate aminotransferase | 2-Oxoglutarate + N-Acetylornithine <=> L-Glutamate + 2-Acetamido-5-oxopentanoate | cytosol | 2.6.1.11 | 2776381335 | -
Carbamoyl-phosphate:L-ornithine carbamoyltransferase | Carbamoylphosphate + Ornithine => Phosphate + H+ + Citrulline | cytosol | 2.1.3.3 | 2776382917 | -
L-Citrulline:L-aspartate ligase (AMP-forming) | ATP + L-Aspartate + Citrulline => PPi + 2 H+ + AMP + L-Argininosuccinate | cytosol | 6.3.4.5 | 2776381787 | -
2-(Nomega-L-arginino)succinate arginine-lyase (fumarate-forming) | L-Argininosuccinate <=> Fumarate + L-Arginine | cytosol | 4.3.2.1 | 2776381786 | -
rxn07456 | NH3 + 2 ATP + H2CO3 => Phosphate + 2 H+ + 2 ADP + Carbamoylphosphate | cytosol | 6.3.5.5 | 2776381328 and 2776381329 | -

Genes: 2776381786, 2776381328, 2776381329, 2776382917, 2776381787, 2776381335, 2776381334, 2776381332

Subsystem: L-arginine biosynthesis I (via L-ornithine)